One subsystem of Lactobacillus reuteri strain 601l (Tjmoutinho/Lactobacillus), a genome-scale metabolic model of Limosilactobacillus reuteri: 8 reactions and 4 genes.
The model file names no subsystems; reactions are grouped by the subsystem or pathway that their identifiers have in BiGG, VMH, KEGG or MetaCyc, so a group may be only a fragment of its pathway.

1. chenodeoxycholoyltaurine amidohydrolase, EC 3.5.1.24, 3.5.1.74
   H2O + Taurochenodeoxycholate <=> Taurine + Chenodiol  (cytosol)
   Genes: 1598_._321_._peg_._1130 or 1598_._321_._peg_._751

2. Taurocholate amidohydrolase, EC 3.5.1.24
   H2O + Taurocholate <=> Taurine + Cholate  (cytosol)
   Genes: 1598_._321_._peg_._1130 or 1598_._321_._peg_._751

3. Glycocholate amidohydrolase, EC 3.5.1.24
   H2O + Glycocholate <=> Glycine + Cholate  (cytosol)
   Genes: 1598_._321_._peg_._1130 or 1598_._321_._peg_._751

4. Glycochenodeoxycholate amidohydrolase, EC 3.5.1.24
   H2O + Glycochenodeoxycholate <=> Glycine + Chenodiol  (cytosol)
   Genes: 1598_._321_._peg_._1130 or 1598_._321_._peg_._751

5. 3alpha,7alpha,12alpha-trihydroxy-5beta-cholanoyl-CoA:propanoyl-CoA C-acyltransferase, EC 2.3.1.176
   Propionyl-CoA + Choloyl-CoA <=> CoA + 3alpha,7alpha,12alpha-Trihydroxy-5beta-24-oxocholestanoyl-CoA  (cytosol)
   Genes: 1598_._321_._peg_._2148

6. 3alpha,7alpha,12alpha,24-tetrahydroxy-5beta-cholestanoyl-CoA:NAD+ oxidoreductase, EC 1.1.1.35
   NAD + 3alpha,7alpha,12alpha,24-Tetrahydroxy-5beta-cholestanoyl-CoA <=> NADH + H+ + 3alpha,7alpha,12alpha-Trihydroxy-5beta-24-oxocholestanoyl-CoA  (cytosol)
   Genes: 1598_._321_._peg_._886

7. 3alpha,7alpha,24-trihydroxy-5beta-cholestanoyl-CoA:NAD+ oxidoreductase, EC 1.1.1.35
   NAD + 3alpha,7alpha,24-Trihydroxy-5beta-cholestanoyl-CoA <=> NADH + H+ + 3alpha,7alpha-Dihydroxy-5beta-24-oxocholestanoyl-CoA  (cytosol)
   Genes: 1598_._321_._peg_._886

8. Propanoyl-CoA:acetyl-CoA C-acyltransferase, EC 2.3.1.176
   Propionyl-CoA + Chenodeoxycholoyl-CoA <=> CoA + 3alpha,7alpha-Dihydroxy-5beta-24-oxocholestanoyl-CoA  (cytosol)
   Genes: 1598_._321_._peg_._2148

Genes: 1598_._321_._peg_._1130, 1598_._321_._peg_._751, 1598_._321_._peg_._2148, 1598_._321_._peg_._886

Subsystem: Primary bile acid biosynthesis